Path2Models BMID000000142008: Ascorbate and aldarate metabolism
Organism: Porphyromonas asaccharolytica (strain ATCC 25260 / DSM 20707 / VPI 4198)
1 reaction and 4 genes.
The model assigns no subsystems; reactions are grouped by the KEGG pathway of their KEGG reaction, so a group may be only a fragment of its pathway. Arrows are two-way because the pipeline did not curate directions.

- H2O + UDP-D-glucose(2-) + 2 NAD(+) <-> 3 H(+) + 2 NADH(2-) + UDP-alpha-D-glucuronate(3-) in the intracellular. UDP-glucose:NAD+ 6-oxidoreductase (EC 1.1.1.22), encoded by PORAS_RS04820 or PORAS_RS06705 or MetaCyc_GJ3V_998_MONOMER or MetaCyc_GJ3V_1389_MONOMER.

Genes: PORAS_RS04820, PORAS_RS06705, MetaCyc_GJ3V_998_MONOMER, MetaCyc_GJ3V_1389_MONOMER